Microbial metabolism in diverse environments - Stutzerimonas zhaodongensis (part 1 of 2)
KEGG pathway pzd01120
Organism: Stutzerimonas zhaodongensis (Prokaryotes > Bacteria > other Gammaproteobacteria > Stutzerimonas)
The steps and any description are KEGG's general ones. This genome's genes are matched to them by orthology.
Class: Pathway map

## Methylcitrate cycle (module M00982, complete in this genome)
1) Oxaloacetate + Propanoyl-CoA <=> 2-Methylcitrate. 2-Methylcitrate + CoA <=> Propanoyl-CoA + Oxaloacetate + H2O (R00931, EC 2.3.3.5). Catalysed by 2-methylcitrate synthase: prpC (KQ248_14075).
2) 2-Methylcitrate <=> 2-Methyl-trans-aconitate. 2-Methylcitrate <=> 2-Methyl-trans-aconitate + H2O (R11263, EC 4.2.1.117). Catalysed by 2-methylcitrate dehydratase (2-methyl-trans-aconitate forming): acnD (KQ248_14080).
3) 2-Methyl-trans-aconitate <=> (Z)-But-2-ene-1,2,3-tricarboxylate (R11264, EC 5.3.3.-). Catalysed by 2-methylaconitate isomerase: prpF (KQ248_14085).
4) (Z)-But-2-ene-1,2,3-tricarboxylate <=> (2S,3R)-3-Hydroxybutane-1,2,3-tricarboxylate. (2S,3R)-3-Hydroxybutane-1,2,3-tricarboxylate <=> (Z)-But-2-ene-1,2,3-tricarboxylate + H2O (R04425, EC 4.2.1.99). Catalysed by aconitate hydratase 2 / 2-methylisocitrate dehydratase: acnB (KQ248_16210); aconitate hydratase A / 2-methylisocitrate dehydratase: acnA (KQ248_16725).
5) (2S,3R)-3-Hydroxybutane-1,2,3-tricarboxylate <=> Succinate. (2S,3R)-3-Hydroxybutane-1,2,3-tricarboxylate <=> Pyruvate + Succinate (R00409, EC 4.1.3.30). Catalysed by isocitrate/methylisocitrate lyase: KQ248_14130; methylisocitrate lyase: prpB (KQ248_14070).
6) Succinate <=> Fumarate. Quinone + Succinate <=> Hydroquinone + Fumarate (R02164, EC 1.3.5.1). Catalysed by succinate dehydrogenase flavoprotein subunit: sdhA (KQ248_13785); succinate dehydrogenase iron-sulfur subunit: KQ248_13790; succinate dehydrogenase cytochrome b subunit: sdhC (KQ248_13775); succinate dehydrogenase membrane anchor subunit: sdhD (KQ248_13780).
7) Fumarate <=> (S)-Malate. (S)-Malate <=> Fumarate + H2O (R01082, EC 4.2.1.2). Catalysed by fumarate hydratase, class I: KQ248_21060; fumarate hydratase, class II: KQ248_17815.
8) (S)-Malate <=> Oxaloacetate. (S)-Malate + Quinone <=> Oxaloacetate + Hydroquinone (R00361, EC 1.1.5.4). Catalysed by malate dehydrogenase (quinone): mqo (KQ248_21265).

## Pentose phosphate pathway, non-oxidative phase, fructose-6P => ribose-5P (module M00007, complete in this genome)
1) D-Fructose 6-phosphate + D-Glyceraldehyde 3-phosphate <=> D-Erythrose 4-phosphate + D-Xylulose 5-phosphate (R01067, EC 2.2.1.1). Catalysed by transketolase: tkt (KQ248_06765).
2) D-Erythrose 4-phosphate + D-Fructose 6-phosphate <=> Sedoheptulose 7-phosphate + D-Glyceraldehyde 3-phosphate. Sedoheptulose 7-phosphate + D-Glyceraldehyde 3-phosphate <=> D-Erythrose 4-phosphate + D-Fructose 6-phosphate (R08575, EC 2.2.1.2). Catalysed by transaldolase: tal (KQ248_17710).
3) Sedoheptulose 7-phosphate + D-Glyceraldehyde 3-phosphate <=> D-Ribose 5-phosphate + D-Xylulose 5-phosphate (R01641, EC 2.2.1.1). Catalysed by transketolase: tkt.
4) D-Xylulose 5-phosphate <=> D-Ribulose 5-phosphate. D-Ribulose 5-phosphate <=> D-Xylulose 5-phosphate (R01529, EC 5.1.3.1). Catalysed by ribulose-phosphate 3-epimerase: rpe (KQ248_01090).
5) D-Ribulose 5-phosphate <=> D-Ribose 5-phosphate. D-Ribose 5-phosphate <=> D-Ribulose 5-phosphate (R01056, EC 5.3.1.6). Catalysed by ribose 5-phosphate isomerase A: rpiA (KQ248_02145).

## Denitrification, nitrate => nitrogen (module M00529, complete in this genome)
1) Nitrate <=> Nitrite. Nitrite + Acceptor + H2O <=> Nitrate + Reduced acceptor (R00798, EC 1.7.99.-). Catalysed by assimilatory nitrate reductase catalytic subunit: KQ248_13365; nitrate reductase (cytochrome): napA (KQ248_18420); nitrate reductase (cytochrome), electron transfer subunit: KQ248_18425.
  Alternative to step 1: Nitrate => Nitrite. 2 Ferrocytochrome + Nitrate <=> 2 Ferricytochrome + Nitrite + H2O (R03071, EC 1.9.6.1). Catalysed by nitrate reductase (cytochrome): napA.
2) Nitrite <=> Nitric oxide. Nitric oxide + H2O + Ferricytochrome c <=> Nitrite + Ferrocytochrome c + H+ (R00783, EC 1.7.2.1). Catalysed by nitrite reductase (NO-forming) / hydroxylamine reductase: KQ248_22120. Alternatively: Nitric oxide + H2O + Oxidized azurin <=> Nitrite + Reduced azurin + H+ (R00785, EC 1.7.2.1). Catalysed by nitrite reductase (NO-forming) / hydroxylamine reductase: KQ248_22120.
3) Nitric oxide <=> Nitrous oxide. 2 Nitric oxide + 2 Ferrocytochrome c + 2 H+ <=> Nitrous oxide + 2 Ferricytochrome c + H2O (R00294, EC 1.7.2.5). Catalysed by nitric oxide reductase subunit C: KQ248_00365, KQ248_22100; nitric oxide reductase subunit B: KQ248_00370, KQ248_22095.
4) Nitrous oxide <=> Nitrogen. Nitrogen + 2 Ferricytochrome c + H2O <=> Nitrous oxide + 2 Ferrocytochrome c + 2 H+ (R02804, EC 1.7.2.4). Catalysed by nitrous-oxide reductase: KQ248_22235.

## Entner-Doudoroff pathway, glucose-6P => glyceraldehyde-3P + pyruvate (module M00008, complete in this genome)
1) beta-D-Glucose 6-phosphate <=> D-Glucono-1,5-lactone 6-phosphate. beta-D-Glucose 6-phosphate + NADP+ <=> D-Glucono-1,5-lactone 6-phosphate + NADPH + H+ (R02736, EC 1.1.1.363, 1.1.1.49). Catalysed by glucose-6-phosphate 1-dehydrogenase: zwf (KQ248_02780), zwf (KQ248_17295).
2) D-Glucono-1,5-lactone 6-phosphate <=> 6-Phospho-D-gluconate. D-Glucono-1,5-lactone 6-phosphate + H2O <=> 6-Phospho-D-gluconate (R02035, EC 3.1.1.31). Catalysed by 6-phosphogluconolactonase: pgl (KQ248_17290); 6-phosphogluconolactonase: KQ248_03025.
3) 6-Phospho-D-gluconate <=> 2-Dehydro-3-deoxy-6-phospho-D-gluconate. 6-Phospho-D-gluconate <=> 2-Dehydro-3-deoxy-6-phospho-D-gluconate + H2O (R02036, EC 4.2.1.12). Catalysed by phosphogluconate dehydratase: edd (KQ248_17350).
4) 2-Dehydro-3-deoxy-6-phospho-D-gluconate <=> D-Glyceraldehyde 3-phosphate + Pyruvate (R05605, EC 4.1.2.14). Catalysed by 2-dehydro-3-deoxyphosphogluconate aldolase / (4S)-4-hydroxy-2-oxoglutarate aldolase: KQ248_17285.

## Assimilatory nitrate reduction, nitrate => ammonia (module M00531, complete in this genome)
1) Nitrate <=> Nitrite. Reaction R00798 (KQ248_13365, napA, KQ248_18425), as in step 1 of module M00529.
2) Nitrite <=> Ammonia. Ammonia + 3 NAD+ + 2 H2O <=> Nitrite + 3 NADH + 3 H+ (R00787, EC 1.7.1.15, 1.7.1.4). Catalysed by nitrite reductase (NADH) large subunit: nirB (KQ248_14570); nitrite reductase (NADH) small subunit: nirD (KQ248_14565); nitrite reductase [NAD(P)H] small subunit: nirD (KQ248_13370); nitrite reductase [NAD(P)H] large subunit: nirB (KQ248_13375). Alternatively: Ammonia + 3 NADP+ + 2 H2O <=> Nitrite + 3 NADPH + 3 H+ (R00789, EC 1.7.1.4). Catalysed by nitrite reductase [NAD(P)H] small subunit: nirD; nitrite reductase [NAD(P)H] large subunit: nirB.

## Reductive pentose phosphate cycle (Calvin cycle) (module M00165, partly present)
1) CO2 + D-Ribulose 1,5-bisphosphate <=> 3-Phospho-D-glycerate. Reaction R00024. No gene is listed for this step.
2) 3-Phospho-D-glycerate <=> 3-Phospho-D-glyceroyl phosphate. ATP + 3-Phospho-D-glycerate <=> ADP + 3-Phospho-D-glyceroyl phosphate (R01512, EC 2.7.2.3). Catalysed by phosphoglycerate kinase: KQ248_06775.
3) 3-Phospho-D-glyceroyl phosphate <=> D-Glyceraldehyde 3-phosphate. D-Glyceraldehyde 3-phosphate + Orthophosphate + NAD+ <=> 3-Phospho-D-glyceroyl phosphate + NADH + H+ (R01061, EC 1.2.1.12). Catalysed by glyceraldehyde 3-phosphate dehydrogenase (phosphorylating): gap (KQ248_01730), gap (KQ248_17355), KQ248_19390.
4) D-Glyceraldehyde 3-phosphate <=> Glycerone phosphate (R01015, EC 5.3.1.1). Catalysed by triosephosphate isomerase (TIM): tpiA (KQ248_21515).
5) D-Glyceraldehyde 3-phosphate + Glycerone phosphate <=> D-Fructose 1,6-bisphosphate. D-Fructose 1,6-bisphosphate <=> Glycerone phosphate + D-Glyceraldehyde 3-phosphate (R01068, EC 4.1.2.13). Catalysed by fructose-bisphosphate aldolase, class II: fba (KQ248_06790).
6) D-Fructose 1,6-bisphosphate <=> D-Fructose 6-phosphate. D-Fructose 1,6-bisphosphate + H2O <=> D-Fructose 6-phosphate + Orthophosphate (R00762, EC 3.1.3.11). Catalysed by fructose-1,6-bisphosphatase I: KQ248_02705.
7) D-Fructose 6-phosphate + D-Glyceraldehyde 3-phosphate <=> D-Erythrose 4-phosphate + D-Xylulose 5-phosphate. Reaction R01067 (tkt), as in step 1 of module M00007.
8) D-Erythrose 4-phosphate + Glycerone phosphate <=> Sedoheptulose 1,7-bisphosphate. Sedoheptulose 1,7-bisphosphate <=> Glycerone phosphate + D-Erythrose 4-phosphate (R01829, EC 4.1.2.13). Catalysed by fructose-bisphosphate aldolase, class II: fba.
9) From the product of step 7: D-Erythrose 4-phosphate + D-Fructose 6-phosphate <=> Sedoheptulose 7-phosphate + D-Glyceraldehyde 3-phosphate. Reaction R08575 (tal), as in step 2 of module M00007.
10) From the product of step 8: Sedoheptulose 1,7-bisphosphate <=> Sedoheptulose 7-phosphate. Reaction R01845. No gene is listed for this step.
11) Sedoheptulose 7-phosphate + D-Glyceraldehyde 3-phosphate <=> D-Ribose 5-phosphate + D-Xylulose 5-phosphate. Reaction R01641 (tkt), as in step 3 of module M00007.
12) D-Ribose 5-phosphate <=> D-Ribulose 5-phosphate. Reaction R01056 (rpiA), as in step 5 of module M00007.
13) From the product of step 11: D-Xylulose 5-phosphate <=> D-Ribulose 5-phosphate. Reaction R01529 (rpe), as in step 4 of module M00007.
14) D-Ribulose 5-phosphate <=> D-Ribulose 1,5-bisphosphate. Reaction R01523. No gene is listed for this step.

## Pentose phosphate pathway (Pentose phosphate cycle) (module M00004, partly present)
1) beta-D-Glucose 6-phosphate <=> D-Glucono-1,5-lactone 6-phosphate. Reaction R02736 (zwf), as in step 1 of module M00008. Alternatively: beta-D-Glucose 6-phosphate + NAD+ <=> D-Glucono-1,5-lactone 6-phosphate + NADH + H+ (R10907, EC 1.1.1.363). Catalysed by glucose-6-phosphate 1-dehydrogenase: zwf.
2) D-Glucono-1,5-lactone 6-phosphate <=> 6-Phospho-D-gluconate. Reaction R02035 (pgl, KQ248_03025), as in step 2 of module M00008.
3) 6-Phospho-D-gluconate <=> D-Ribulose 5-phosphate. Reaction R01528 or R10221. No gene is listed for this step.
4) D-Ribulose 5-phosphate <=> D-Xylulose 5-phosphate. Reaction R01529 (rpe), as in step 4 of module M00007.
5) From the product of step 3: D-Ribulose 5-phosphate <=> D-Ribose 5-phosphate. Reaction R01056 (rpiA), as in step 5 of module M00007.
6) D-Ribose 5-phosphate + D-Xylulose 5-phosphate <=> Sedoheptulose 7-phosphate + D-Glyceraldehyde 3-phosphate. Reaction R01641 (tkt), as in step 3 of module M00007.
7) Sedoheptulose 7-phosphate + D-Glyceraldehyde 3-phosphate <=> D-Erythrose 4-phosphate + D-Fructose 6-phosphate. Reaction R08575 (tal), as in step 2 of module M00007.
8) D-Erythrose 4-phosphate + D-Xylulose 5-phosphate <=> D-Fructose 6-phosphate + D-Glyceraldehyde 3-phosphate. Reaction R01067 (tkt), as in step 1 of module M00007.
9) D-Fructose 6-phosphate <=> alpha-D-Glucose 6-phosphate. alpha-D-Glucose 6-phosphate <=> D-Fructose 6-phosphate (R13199, EC 5.3.1.9). Catalysed by glucose-6-phosphate isomerase: pgi (KQ248_21425).
10) alpha-D-Glucose 6-phosphate <=> beta-D-Glucose 6-phosphate (R02739, EC 5.1.3.15, 5.3.1.9). Catalysed by glucose-6-phosphate 1-epimerase: KQ248_05795; glucose-6-phosphate isomerase: pgi.

## Reductive citrate cycle (Arnon-Buchanan cycle) (module M00173, partly present)
1) Acetyl-CoA <=> Pyruvate. Reaction R01196 or R10866. No gene is listed for this step.
2) Pyruvate <=> Phosphoenolpyruvate. ATP + Pyruvate + H2O <=> AMP + Phosphoenolpyruvate + Orthophosphate (R00199, EC 2.7.9.2). Catalysed by pyruvate, water dikinase: ppsA (KQ248_14095).
3) Phosphoenolpyruvate <=> Oxaloacetate. Orthophosphate + Oxaloacetate <=> H2O + Phosphoenolpyruvate + CO2 (R00345, EC 4.1.1.31). Catalysed by phosphoenolpyruvate carboxylase: ppc (KQ248_11625).
  Alternative to steps 2-3: Pyruvate <=> Oxaloacetate. ATP + Pyruvate + HCO3- <=> ADP + Orthophosphate + Oxaloacetate (R00344, EC 6.4.1.1). Catalysed by pyruvate carboxylase subunit A: KQ248_02760; pyruvate carboxylase subunit B: oadA (KQ248_02755).
4) Oxaloacetate <=> (S)-Malate. Reaction R00342. No gene is listed for this step.
5) (S)-Malate <=> Fumarate. Reaction R01082 (KQ248_21060, KQ248_17815), as in step 7 of module M00982.
6) Fumarate <=> Succinate. Reaction R02164 (sdhA, KQ248_13790, sdhC, sdhD), as in step 6 of module M00982.
7) Succinate <=> Succinyl-CoA. ATP + Succinate + CoA <=> ADP + Orthophosphate + Succinyl-CoA (R00405, EC 6.2.1.5). Catalysed by succinyl-CoA synthetase alpha subunit: sucD (KQ248_13815); succinyl-CoA synthetase beta subunit: sucC (KQ248_13810).
8) Succinyl-CoA <=> 2-Oxoglutarate. Reaction R01197. No gene is listed for this step.
9) 2-Oxoglutarate <=> Isocitrate. Isocitrate + NADP+ <=> 2-Oxoglutarate + CO2 + NADPH + H+ (R00267, EC 1.1.1.42). Catalysed by isocitrate dehydrogenase: KQ248_14175, icd (KQ248_14180).
10) Isocitrate <=> cis-Aconitate. Isocitrate <=> cis-Aconitate + H2O (R01900, EC 4.2.1.3). Catalysed by aconitate hydratase: acnA; aconitate hydratase 2 / 2-methylisocitrate dehydratase: acnB.
11) cis-Aconitate <=> Citrate. Citrate <=> cis-Aconitate + H2O (R01325, EC 4.2.1.3). Catalysed by aconitate hydratase: acnA; aconitate hydratase 2 / 2-methylisocitrate dehydratase: acnB.
12) Citrate <=> (3S)-Citryl-CoA. Reaction R01322. No gene is listed for this step.
13) (3S)-Citryl-CoA <=> Oxaloacetate + Acetyl-CoA. Reaction R00354. No gene is listed for this step.

## Lysine degradation, bacteria, L-lysine => glutarate => succinate/acetyl-CoA (module M00957, partly present)
1) L-Lysine <=> 5-Aminopentanamide. Reaction R00449. No gene is listed for this step.
2) 5-Aminopentanamide <=> 5-Aminopentanoate. Reaction R02273. No gene is listed for this step.
3) 5-Aminopentanoate <=> 5-Oxopentanoate. 5-Aminopentanoate + 2-Oxoglutarate <=> 5-Oxopentanoate + L-Glutamate (R02274, EC 2.6.1.48). Catalysed by 5-aminovalerate/4-aminobutyrate aminotransferase: gabT (KQ248_01095).
4) 5-Oxopentanoate <=> Glutarate. 5-Oxopentanoate + NAD+ + H2O <=> Glutarate + NADH + H+ (R02401, EC 1.2.1.20). Catalysed by succinate-semialdehyde dehydrogenase / glutarate-semialdehyde dehydrogenase: gabD (KQ248_01100), gabD (KQ248_05020), gabD (KQ248_13705).
5) Glutarate + 2-Oxoglutarate <=> (S)-2-Hydroxyglutarate + Succinate. Reaction R12216. No gene is listed for this step.
6) (S)-2-Hydroxyglutarate <=> 2-Oxoglutarate. Reaction R12217. No gene is listed for this step.
7) From the product of step 4: Glutarate <=> Glutaryl-CoA. Glutarate + Succinyl-CoA <=> Glutaryl-CoA + Succinate (R13035, EC 2.8.3.-). Catalysed by glutaryl-CoA transferase: KQ248_01960, KQ248_22510.
8) Glutaryl-CoA <=> Crotonoyl-CoA. Glutaryl-CoA + Electron-transferring flavoprotein <=> Crotonoyl-CoA + Reduced electron-transferring flavoprotein + CO2 (R02488, EC 1.3.8.6). Catalysed by glutaryl-CoA dehydrogenase: KQ248_01965.
9) Crotonoyl-CoA <=> (S)-3-Hydroxybutanoyl-CoA. (S)-3-Hydroxybutanoyl-CoA <=> Crotonoyl-CoA + H2O (R03026, EC 4.2.1.17). Catalysed by enoyl-CoA hydratase: KQ248_22525; 3-hydroxyacyl-CoA dehydrogenase / enoyl-CoA hydratase / 3-hydroxybutyryl-CoA epimerase / enoyl-CoA isomerase: fadB (KQ248_18280).
10) (S)-3-Hydroxybutanoyl-CoA <=> Acetoacetyl-CoA. (S)-3-Hydroxybutanoyl-CoA + NAD+ <=> Acetoacetyl-CoA + NADH + H+ (R01975, EC 1.1.1.35). Catalysed by 3-hydroxyacyl-CoA dehydrogenase / enoyl-CoA hydratase / 3-hydroxybutyryl-CoA epimerase / enoyl-CoA isomerase: fadB; 3-hydroxyacyl-CoA dehydrogenase: KQ248_05025.
11) Acetoacetyl-CoA <=> Acetyl-CoA. 2 Acetyl-CoA <=> CoA + Acetoacetyl-CoA (R00238, EC 2.3.1.16, 2.3.1.9). Catalysed by acetyl-CoA C-acetyltransferase: KQ248_14475, KQ248_14755, KQ248_15005, KQ248_21435; acetyl-CoA acyltransferase: KQ248_17820, fadA (KQ248_18275).

## Formaldehyde assimilation, serine pathway (module M00346, partly present)
1) Glycine <=> L-Serine. 5,10-Methylenetetrahydrofolate + Glycine + H2O <=> Tetrahydrofolate + L-Serine (R00945, EC 2.1.2.1). Catalysed by glycine hydroxymethyltransferase: KQ248_00425.
2) L-Serine <=> Hydroxypyruvate. Reaction R00588. No gene is listed for this step.
3) Hydroxypyruvate <=> D-Glycerate. D-Glycerate + NAD+ <=> Hydroxypyruvate + NADH + H+ (R01388, EC 1.1.1.29, 1.1.1.81). Catalysed by glycerate dehydrogenase: KQ248_21205; glyoxylate/hydroxypyruvate reductase: KQ248_11595.
4) D-Glycerate <=> 2-Phospho-D-glycerate. D-Glycerate + ATP <=> 2-Phospho-D-glycerate + ADP (R08572, EC 2.7.1.165). Catalysed by glycerate 2-kinase: KQ248_20390.
5) 2-Phospho-D-glycerate <=> Phosphoenolpyruvate. 2-Phospho-D-glycerate <=> Phosphoenolpyruvate + H2O (R00658, EC 4.2.1.11). Catalysed by enolase 1/2/3: eno (KQ248_19640).
6) Phosphoenolpyruvate <=> Oxaloacetate. Reaction R00345 (ppc), as in step 3 of module M00173.
7) Oxaloacetate <=> (S)-Malate. Reaction R00342. No gene is listed for this step.
8) (S)-Malate <=> L-Malyl-CoA. Reaction R01256. No gene is listed for this step.
9) L-Malyl-CoA <=> Glyoxylate. Reaction R00473. No gene is listed for this step.
10) Glyoxylate <=> Glycine. Reaction R00588. No gene is listed for this step.

## Ectoine biosynthesis, aspartate => ectoine (module M00033, partly present)
1) L-Aspartate <=> 4-Phospho-L-aspartate. ATP + L-Aspartate <=> ADP + 4-Phospho-L-aspartate (R00480, EC 2.7.2.4). Catalysed by aspartate kinase: KQ248_02805, KQ248_12885.
2) 4-Phospho-L-aspartate <=> L-Aspartate 4-semialdehyde. Reaction R02291. No gene is listed for this step.
3) L-Aspartate 4-semialdehyde <=> L-2,4-Diaminobutanoate. L-Glutamate + L-Aspartate 4-semialdehyde <=> 2-Oxoglutarate + L-2,4-Diaminobutanoate (R06977, EC 2.6.1.76). Catalysed by diaminobutyrate-2-oxoglutarate transaminase: ectB (KQ248_02790).
4) L-2,4-Diaminobutanoate <=> N(gamma)-Acetyldiaminobutyrate. L-2,4-Diaminobutanoate + Acetyl-CoA <=> N(gamma)-Acetyldiaminobutyrate + CoA (R06978, EC 2.3.1.178). Catalysed by L-2,4-diaminobutyric acid acetyltransferase: ectA (KQ248_02785).
5) N(gamma)-Acetyldiaminobutyrate <=> Ectoine. N(gamma)-Acetyldiaminobutyrate <=> H2O + Ectoine (R06979, EC 4.2.1.108). Catalysed by L-ectoine synthase: KQ248_02795.

## Assimilatory sulfate reduction, sulfate => H2S (module M00176, partly present)
1) Sulfate <=> Adenylyl sulfate. ATP + Sulfate <=> Diphosphate + Adenylyl sulfate (R00529, EC 2.7.7.4). Catalysed by bifunctional enzyme CysN/CysC: cysN (KQ248_09740); sulfate adenylyltransferase subunit 2: cysD (KQ248_09735).
2) Adenylyl sulfate <=> 3'-Phosphoadenylyl sulfate. ATP + Adenylyl sulfate <=> ADP + 3'-Phosphoadenylyl sulfate (R00509, EC 2.7.1.25). Catalysed by bifunctional enzyme CysN/CysC: cysN.
3) 3'-Phosphoadenylyl sulfate <=> Sulfite. Thioredoxin + 3'-Phosphoadenylyl sulfate <=> Thioredoxin disulfide + Sulfite + Adenosine 3',5'-bisphosphate (R02021, EC 1.8.4.8). Catalysed by phosphoadenosine phosphosulfate reductase: KQ248_14035.
4) Sulfite <=> Hydrogen sulfide. Hydrogen sulfide + 3 NADP+ + 3 H2O <=> Sulfite + 3 NADPH + 3 H+ (R00858, EC 1.8.1.2). Catalysed by sulfite reductase (NADPH) hemoprotein beta-component: KQ248_16335.

## Dimethylsulfoniopropionate (DMSP) degradation, cleavage pathway, DMSP => acetyl-CoA (module M00991, partly present)
1) S,S-Dimethyl-beta-propiothetin <=> Dimethyl sulfide + 3-Hydroxypropanoate. Reaction R13452. No gene is listed for this step.
2) 3-Hydroxypropanoate <=> 3-Oxopropanoate (R13457). Catalysed by 3-hydroxypropionate dehydrogenase: KQ248_01720.
3) 3-Oxopropanoate <=> Acetyl-CoA. 3-Oxopropanoate + CoA + NAD+ <=> Acetyl-CoA + CO2 + NADH + H+ (R00705, EC 1.2.1.18, 1.2.1.27). Catalysed by malonate-semialdehyde dehydrogenase (acetylating) / methylmalonate-semialdehyde dehydrogenase: KQ248_01715, KQ248_15050. Alternatively: 3-Oxopropanoate + CoA + NADP+ <=> Acetyl-CoA + CO2 + NADPH + H+ (R00706, EC 1.2.1.18). Catalysed by malonate-semialdehyde dehydrogenase (acetylating) / methylmalonate-semialdehyde dehydrogenase: KQ248_01715, KQ248_15050.

## Dimethylsulfoniopropionate (DMSP) degradation, demethylation pathway, DMSP => methanethiol (module M00990, partly present)
1) S,S-Dimethyl-beta-propiothetin <=> 3-(Methylthio)propanoate. Reaction R10333. No gene is listed for this step.
2) 3-(Methylthio)propanoate <=> 3-(Methylthio)propanoyl-CoA. ATP + 3-(Methylthio)propanoate + CoA <=> AMP + Diphosphate + 3-(Methylthio)propanoyl-CoA (R10820, EC 6.2.1.44). Catalysed by 3-(methylthio)propionyl---CoA ligase: KQ248_15030.
3) 3-(Methylthio)propanoyl-CoA <=> 3-(Methylthio)acryloyl-CoA. 3-(Methylthio)propanoyl-CoA + Acceptor <=> 3-(Methylthio)acryloyl-CoA + Reduced acceptor (R11130, EC 1.3.99.41). Catalysed by 3-(methylsulfanyl)propanoyl-CoA dehydrogenase: KQ248_05645, KQ248_07175, KQ248_07185, KQ248_07190.
4) 3-(Methylthio)acryloyl-CoA <=> Methanethiol + Acetaldehyde. Reaction R10936. No gene is listed for this step.

## Further reactions
  Acetyl-CoA <=> Malonyl-CoA. ATP + Acetyl-CoA + HCO3- <=> ADP + Orthophosphate + Malonyl-CoA (R00742, EC 6.4.1.2). Catalysed by acetyl-CoA carboxylase, biotin carboxylase subunit: accC (KQ248_10010); acetyl-CoA carboxylase carboxyl transferase subunit alpha: KQ248_19720; acetyl-CoA carboxylase carboxyl transferase subunit beta: accD (KQ248_13210); acetyl-CoA carboxylase biotin carboxyl carrier protein: accB (KQ248_10015).
  3-Hydroxypropionyl-CoA <=> Propenoyl-CoA. 3-Hydroxypropionyl-CoA <=> Propenoyl-CoA + H2O (R03045, EC 4.2.1.17). Catalysed by enoyl-CoA hydratase: KQ248_22525; 3-hydroxyacyl-CoA dehydrogenase / enoyl-CoA hydratase / 3-hydroxybutyryl-CoA epimerase / enoyl-CoA isomerase: fadB.
  Propenoyl-CoA <=> Propanoyl-CoA. Propanoyl-CoA + NADP+ <=> Propenoyl-CoA + NADPH + H+ (R00919, EC 1.3.1.-). Catalysed by acrylyl-CoA reductase (NADPH): KQ248_08360, KQ248_16345.
  (R)-3-Hydroxybutanoyl-CoA <=> Crotonoyl-CoA. (R)-3-Hydroxybutanoyl-CoA <=> Crotonoyl-CoA + H2O (R03027, EC 4.2.1.55). Catalysed by 3-hydroxybutyryl-CoA dehydratase: KQ248_10905.
  Oxaloacetate + Acetyl-CoA <=> Citrate. Citrate + CoA <=> Acetyl-CoA + H2O + Oxaloacetate (R00351, EC 2.3.3.1, 2.3.3.5). Catalysed by citrate synthase: gltA (KQ248_13770); 2-methylcitrate synthase: prpC.
  Isocitrate <=> Oxalosuccinate. Isocitrate + NADP+ <=> Oxalosuccinate + NADPH + H+ (R01899, EC 1.1.1.42). Catalysed by isocitrate dehydrogenase: KQ248_14175, icd.
  Oxalosuccinate <=> 2-Oxoglutarate. Oxalosuccinate <=> 2-Oxoglutarate + CO2 (R00268, EC 1.1.1.42). Catalysed by isocitrate dehydrogenase: KQ248_14175, icd.
  2-Oxoglutarate <=> L-Glutamate. L-Glutamate + NADP+ + H2O <=> 2-Oxoglutarate + Ammonia + NADPH + H+ (R00248, EC 1.4.1.13). Catalysed by glutamate synthase (NADPH) large chain: gltB (KQ248_01380); glutamate synthase (NADPH) small chain: KQ248_01375.
  5-Carboxy-2-pentenoyl-CoA <=> (3S)-3-Hydroxyadipyl-CoA. 5-Carboxy-2-pentenoyl-CoA + H2O <=> (3S)-3-Hydroxyadipyl-CoA (R06942, EC 4.2.1.17). Catalysed by enoyl-CoA hydratase: KQ248_22525; 3-hydroxyacyl-CoA dehydrogenase / enoyl-CoA hydratase / 3-hydroxybutyryl-CoA epimerase / enoyl-CoA isomerase: fadB.
  (3S)-3-Hydroxyadipyl-CoA <=> 3-Oxoadipyl-CoA. (3S)-3-Hydroxyadipyl-CoA + NAD+ <=> 3-Oxoadipyl-CoA + NADH + H+ (R06941, EC 1.1.1.157, 1.1.1.35). Catalysed by 3-hydroxybutyryl-CoA dehydrogenase: KQ248_01810, KQ248_22520; 3-hydroxyacyl-CoA dehydrogenase / enoyl-CoA hydratase / 3-hydroxybutyryl-CoA epimerase / enoyl-CoA isomerase: fadB.
  3-Oxoadipyl-CoA <=> Succinyl-CoA. Succinyl-CoA + Acetyl-CoA <=> CoA + 3-Oxoadipyl-CoA (R00829, EC 2.3.1.16, 2.3.1.174). Catalysed by acetyl-CoA acyltransferase: KQ248_17820, fadA; 3-oxoadipyl-CoA thiolase: pcaF (KQ248_14795).
  Acetyl phosphate <=> Acetyl-CoA. Acetyl-CoA + Orthophosphate <=> CoA + Acetyl phosphate (R00230, EC 2.3.1.8). Catalysed by phosphate acetyltransferase: pta (KQ248_21170).
  Acetate <=> Acetyl-CoA. ATP + Acetate + CoA <=> AMP + Diphosphate + Acetyl-CoA (R00235, EC 6.2.1.1). Catalysed by acetyl-CoA synthetase: KQ248_14675, acs (KQ248_18340).
  10-Formyltetrahydrofolate <=> 5,10-Methenyltetrahydrofolate. 5,10-Methenyltetrahydrofolate + H2O <=> 10-Formyltetrahydrofolate + H+ (R01655, EC 3.5.4.9). Catalysed by methylenetetrahydrofolate dehydrogenase (NADP+) / methenyltetrahydrofolate cyclohydrolase: folD (KQ248_16135).
  5,10-Methenyltetrahydrofolate <=> 5,10-Methylenetetrahydrofolate. 5,10-Methylenetetrahydrofolate + NADP+ <=> 5,10-Methenyltetrahydrofolate + NADPH (R01220, EC 1.5.1.5). Catalysed by methylenetetrahydrofolate dehydrogenase (NADP+) / methenyltetrahydrofolate cyclohydrolase: folD.
  5,10-Methylenetetrahydrofolate <=> 5-Methyltetrahydrofolate. 5-Methyltetrahydrofolate + NAD+ <=> 5,10-Methylenetetrahydrofolate + NADH + H+ (R07168, EC 1.5.1.54). Catalysed by methylenetetrahydrofolate reductase (NADH): metF (KQ248_06690).
  D-Fructose 6-phosphate <=> D-Fructose 1,6-bisphosphate. ATP + D-Fructose 6-phosphate <=> ADP + D-Fructose 1,6-bisphosphate (R00756, EC 2.7.1.11). Catalysed by 6-phosphofructokinase 2: KQ248_13395.
  Oxaloacetate <=> Phosphoenolpyruvate. ATP + Oxaloacetate <=> ADP + Phosphoenolpyruvate + CO2 (R00341, EC 4.1.1.49). Catalysed by phosphoenolpyruvate carboxykinase (ATP): KQ248_05570.
  (S)-Malate <=> Pyruvate + CO2. (S)-Malate + NADP+ <=> Pyruvate + CO2 + NADPH + H+ (R00216, EC 1.1.1.40). Catalysed by malate dehydrogenase (oxaloacetate-decarboxylating)(NADP+): KQ248_01430.
  2-Oxo-2,3-dihydrofuran-5-acetate <=> 3-Oxoadipate. 2-Oxo-2,3-dihydrofuran-5-acetate + H2O <=> 3-Oxoadipate (R02991, EC 3.1.1.24). Catalysed by 3-oxoadipate enol-lactonase: pcaD (KQ248_14800).
  Thiosulfate <=> Tetrathionate. 2 Thiosulfate + 2 Ferricytochrome c <=> Tetrathionate + 2 Ferrocytochrome c (R00029, EC 1.8.2.2). Catalysed by thiosulfate dehydrogenase: KQ248_21930.
  Acetaldehyde <=> Acetate. Acetaldehyde + NADP+ + H2O <=> Acetate + NADPH + H+ (R00711, EC 1.2.1.-). Catalysed by aldehyde dehydrogenase: KQ248_08845, KQ248_15560.
  Glycolaldehyde <=> Glycolate. Glycolaldehyde + NAD+ + H2O <=> Glycolate + NADH + H+ (R01333, EC 1.2.1.21). Catalysed by lactaldehyde dehydrogenase / glycolaldehyde dehydrogenase: aldA (KQ248_10225).
  Glycolate <=> Glyoxylate. Glycolate + NADP+ <=> Glyoxylate + NADPH + H+ (R00465, EC 1.1.1.79). Catalysed by glyoxylate/hydroxypyruvate reductase: KQ248_11595.
  Glycolate <=> Glyoxylate. Glycolate + Oxygen <=> Glyoxylate + Hydrogen peroxide (R00475, EC 1.1.3.15). Catalysed by glycolate dehydrogenase FAD-linked subunit: glcD (KQ248_02030); glycolate dehydrogenase FAD-binding subunit: glcE (KQ248_02025); glycolate dehydrogenase iron-sulfur subunit: glcF (KQ248_02020).
  Glycolate <=> Glyoxylate. Glycolate + Acceptor <=> Glyoxylate + Reduced acceptor (R00476, EC 1.1.99.14). Catalysed by glycolate dehydrogenase FAD-linked subunit: glcD; glycolate dehydrogenase FAD-binding subunit: glcE; glycolate dehydrogenase iron-sulfur subunit: glcF.
  Glycolate <=> Glyoxylate. Glycolate + NAD+ <=> Glyoxylate + NADH + H+ (R00717, EC 1.1.1.29). Catalysed by glycerate dehydrogenase: KQ248_21205.
  Succinate <=> Succinyl-CoA. Succinyl-CoA + Acetate <=> Acetyl-CoA + Succinate (R10343, EC 2.8.3.18). Catalysed by succinyl-CoA:acetate CoA-transferase: KQ248_18895.
  Fumarate + Acetoacetate <=> 4-Fumarylacetoacetate. Acetoacetate + Fumarate <=> 4-Fumarylacetoacetate + H2O (R01364, EC 3.7.1.2). Catalysed by fumarylacetoacetase: fahA (KQ248_14720).
  (S)-Malate <=> Glyoxylate. (S)-Malate + CoA <=> Acetyl-CoA + H2O + Glyoxylate (R00472, EC 2.3.3.9). Catalysed by malate synthase: KQ248_02010, KQ248_06930.
  Pyruvate <=> Phosphoenolpyruvate. ATP + Pyruvate <=> ADP + Phosphoenolpyruvate (R00200, EC 2.7.1.40). Catalysed by pyruvate kinase: pyk (KQ248_20395).
  Pyruvate <=> Acetyl-CoA. Pyruvate + CoA + NAD+ <=> Acetyl-CoA + CO2 + NADH + H+ (R00209, EC 1.2.1.104). Catalysed by pyruvate dehydrogenase E1 component: aceE (KQ248_07215); dihydrolipoyl dehydrogenase: lpdA (KQ248_13805); pyruvate dehydrogenase E2 component (dihydrolipoyllysine-residue acetyltransferase): aceF (KQ248_07210).
  Succinate semialdehyde <=> Succinate. Succinate semialdehyde + NAD+ + H2O <=> Succinate + NADH + H+ (R00713, EC 1.2.1.16). Catalysed by succinate-semialdehyde dehydrogenase / glutarate-semialdehyde dehydrogenase: gabD.
  Succinate semialdehyde <=> Succinate. Succinate semialdehyde + NADP+ + H2O <=> Succinate + NADPH + H+ (R00714, EC 1.2.1.16, 1.2.1.79). Catalysed by succinate-semialdehyde dehydrogenase / glutarate-semialdehyde dehydrogenase: gabD.
  (S)-3-Hydroxybutanoyl-CoA <=> Acetoacetyl-CoA. (S)-3-Hydroxybutanoyl-CoA + NADP+ <=> Acetoacetyl-CoA + NADPH + H+ (R01976, EC 1.1.1.157). Catalysed by 3-hydroxybutyryl-CoA dehydrogenase: KQ248_01810, KQ248_22520.
  Adipyl-CoA <=> 5-Carboxy-2-pentenoyl-CoA. Adipyl-CoA + FAD <=> 5-Carboxy-2-pentenoyl-CoA + FADH2 (R06943, EC 1.3.99.-). Catalysed by acyl-CoA dehydrogenase: KQ248_22535.
